A KEGG organism pathway
Organism: Entamoeba dispar (Eukaryotes > Protists > Amoebozoa > Entamoeba)
Genes are placed on KEGG's reference pathway by orthology. The organism may not use every step.

## Reaction sequence 1 (genes listed for only part of it)
(1) CO2 + D-Ribulose 1,5-bisphosphate <=> 3-Phospho-D-glycerate. Reaction R00024. No gene is listed for this step.
(2) 3-Phospho-D-glycerate <=> 3-Phospho-D-glyceroyl phosphate. ATP + 3-Phospho-D-glycerate <=> ADP + 3-Phospho-D-glyceroyl phosphate (R01512, EC 2.7.2.3). Catalysed by phosphoglycerate kinase: EDI_158700.
(3) 3-Phospho-D-glyceroyl phosphate <=> D-Glyceraldehyde 3-phosphate. D-Glyceraldehyde 3-phosphate + Orthophosphate + NAD+ <=> 3-Phospho-D-glyceroyl phosphate + NADH + H+ (R01061, EC 1.2.1.12). Catalysed by glyceraldehyde 3-phosphate dehydrogenase (phosphorylating): EDI_016580, EDI_031900, EDI_060430.
(4) D-Glyceraldehyde 3-phosphate <=> Glycerone phosphate (R01015, EC 5.3.1.1). Catalysed by triosephosphate isomerase (TIM): EDI_035230.
(5) D-Glyceraldehyde 3-phosphate + Glycerone phosphate <=> D-Fructose 1,6-bisphosphate. D-Fructose 1,6-bisphosphate <=> Glycerone phosphate + D-Glyceraldehyde 3-phosphate (R01068, EC 4.1.2.13). Catalysed by fructose-bisphosphate aldolase, class II: EDI_201730, EDI_295140.
(6) D-Fructose 1,6-bisphosphate <=> D-Fructose 6-phosphate. Reaction R00762. No gene is listed for this step.
(7) D-Fructose 6-phosphate + D-Glyceraldehyde 3-phosphate <=> D-Erythrose 4-phosphate + D-Xylulose 5-phosphate (R01067, EC 2.2.1.1). Catalysed by transketolase: EDI_044200, EDI_226280, EDI_242070.
(8) D-Erythrose 4-phosphate + Glycerone phosphate <=> Sedoheptulose 1,7-bisphosphate. Sedoheptulose 1,7-bisphosphate <=> Glycerone phosphate + D-Erythrose 4-phosphate (R01829, EC 4.1.2.13). Catalysed by fructose-bisphosphate aldolase, class II: EDI_201730, EDI_295140.
(9) From the product of step 7: D-Erythrose 4-phosphate + D-Fructose 6-phosphate <=> Sedoheptulose 7-phosphate + D-Glyceraldehyde 3-phosphate. Reaction R08575. No gene is listed for this step.
(10) From the product of step 8: Sedoheptulose 1,7-bisphosphate <=> Sedoheptulose 7-phosphate. Reaction R01845. No gene is listed for this step.
(11) Sedoheptulose 7-phosphate + D-Glyceraldehyde 3-phosphate <=> D-Ribose 5-phosphate + D-Xylulose 5-phosphate (R01641, EC 2.2.1.1). Catalysed by transketolase: EDI_044200, EDI_226280, EDI_242070.
(12) D-Ribose 5-phosphate <=> D-Ribulose 5-phosphate (R01056, EC 5.3.1.6). Catalysed by ribose 5-phosphate isomerase B: EDI_254370.
(13) From the product of step 11: D-Xylulose 5-phosphate <=> D-Ribulose 5-phosphate. D-Ribulose 5-phosphate <=> D-Xylulose 5-phosphate (R01529, EC 5.1.3.1). Catalysed by ribulose-phosphate 3-epimerase: EDI_276270.
(14) D-Ribulose 5-phosphate <=> D-Ribulose 1,5-bisphosphate. Reaction R01523. No gene is listed for this step.

## Reaction sequence 2 (genes listed for only part of it)
(1) beta-D-Glucose 6-phosphate <=> D-Glucono-1,5-lactone 6-phosphate. Reaction R02736 or R10907. No gene is listed for this step.
(2) D-Glucono-1,5-lactone 6-phosphate <=> 6-Phospho-D-gluconate. Reaction R02035. No gene is listed for this step.
(3) 6-Phospho-D-gluconate <=> D-Ribulose 5-phosphate. Reaction R01528 or R10221. No gene is listed for this step.
(4) D-Ribulose 5-phosphate <=> D-Xylulose 5-phosphate. Reaction R01529 (EDI_276270), as in step 13 of reaction sequence 1.
(5) From the product of step 3: D-Ribulose 5-phosphate <=> D-Ribose 5-phosphate. Reaction R01056 (EDI_254370), as in step 12 of reaction sequence 1.
(6) D-Ribose 5-phosphate + D-Xylulose 5-phosphate <=> Sedoheptulose 7-phosphate + D-Glyceraldehyde 3-phosphate. Reaction R01641 (EDI_044200, EDI_226280, EDI_242070), as in step 11 of reaction sequence 1.
(7) Sedoheptulose 7-phosphate + D-Glyceraldehyde 3-phosphate <=> D-Erythrose 4-phosphate + D-Fructose 6-phosphate. Reaction R08575. No gene is listed for this step.
(8) D-Erythrose 4-phosphate + D-Xylulose 5-phosphate <=> D-Fructose 6-phosphate + D-Glyceraldehyde 3-phosphate. Reaction R01067 (EDI_044200, EDI_226280, EDI_242070), as in step 7 of reaction sequence 1.
(9) D-Fructose 6-phosphate <=> alpha-D-Glucose 6-phosphate. alpha-D-Glucose 6-phosphate <=> D-Fructose 6-phosphate (R13199, EC 5.3.1.9). Catalysed by glucose-6-phosphate isomerase: EDI_343710.
(10) alpha-D-Glucose 6-phosphate <=> beta-D-Glucose 6-phosphate (R02739, EC 5.3.1.9). Catalysed by glucose-6-phosphate isomerase: EDI_343710.

## Further reactions
Acetaldehyde <=> Acetyl-CoA. Acetaldehyde + CoA + NAD+ <=> Acetyl-CoA + NADH + H+ (R00228, EC 1.2.1.10). Catalysed by acetaldehyde dehydrogenase / alcohol dehydrogenase: EDI_342050.
Pyruvate <=> Phosphoenolpyruvate. ATP + Pyruvate + Orthophosphate <=> AMP + Phosphoenolpyruvate + Diphosphate (R00206, EC 2.7.9.1). Catalysed by pyruvate, orthophosphate dikinase: EDI_025810, EDI_245170.
Oxaloacetate <=> (S)-Malate. (S)-Malate + NAD+ <=> Oxaloacetate + NADH + H+ (R00342, EC 1.1.1.37). Catalysed by malate dehydrogenase: EDI_082420, EDI_092900, EDI_105720.
D-Glycerate <=> 2-Phospho-D-glycerate. D-Glycerate + ATP <=> 2-Phospho-D-glycerate + ADP (R08572, EC 2.7.1.165). Catalysed by glycerate 2-kinase: EDI_324220.
2-Phospho-D-glycerate <=> Phosphoenolpyruvate. 2-Phospho-D-glycerate <=> Phosphoenolpyruvate + H2O (R00658, EC 4.2.1.11). Catalysed by enolase 1/2/3: EDI_011730.
Pyruvate <=> L-Alanine. L-Alanine + 2-Oxoglutarate <=> Pyruvate + L-Glutamate (R00258, EC 2.6.1.2). Catalysed by alanine transaminase: EDI_092730, EDI_325280.
Acetate <=> Acetyl phosphate. ATP + Acetate <=> ADP + Acetyl phosphate (R00315, EC 2.7.2.1). Catalysed by acetate kinase: EDI_237080.
(2R)-O-Phospho-3-sulfolactate <=> (2R)-3-Sulfolactate. (2R)-O-Phospho-3-sulfolactate + H2O <=> (2R)-3-Sulfolactate + Orthophosphate (R05789, EC 3.1.3.71). Catalysed by 2-phosphosulfolactate phosphatase: EDI_263600.
(2R)-3-Sulfolactate <=> 3-Sulfopyruvate. (2R)-3-Sulfolactate + NAD+ <=> 3-Sulfopyruvate + NADH + H+ (R07136, EC 1.1.1.37). Catalysed by malate dehydrogenase: EDI_082420, EDI_092900, EDI_105720.
D-Fructose 6-phosphate <=> D-Fructose 1,6-bisphosphate. ATP + D-Fructose 6-phosphate <=> ADP + D-Fructose 1,6-bisphosphate (R00756, EC 2.7.1.11). Catalysed by 6-phosphofructokinase 1: EDI_004720, EDI_016560, EDI_347100.
Sulfate <=> Adenylyl sulfate. ATP + Sulfate <=> Diphosphate + Adenylyl sulfate (R00529, EC 2.7.7.4). Catalysed by sulfate adenylyltransferase: EDI_242810, EDI_307220.
Acetaldehyde <=> Acetate. Acetaldehyde + NAD+ + H2O <=> Acetate + NADH + H+ (R00710, EC 1.2.1.3). Catalysed by aldehyde dehydrogenase (NAD+): EDI_256950.
Pyruvate <=> Phosphoenolpyruvate. ATP + Pyruvate <=> ADP + Phosphoenolpyruvate (R00200, EC 2.7.1.40). Catalysed by pyruvate kinase: EDI_143760.
L-Glutamate <=> 2-Oxoglutarate. L-Glutamate + NAD+ + H2O <=> 2-Oxoglutarate + Ammonia + NADH + H+ (R00243, EC 1.4.1.2). Catalysed by glutamate dehydrogenase: EDI_116960.
L-Glutamate <=> L-Glutamyl-tRNA(Glu). tRNA(Glu) + L-Glutamate + ATP <=> L-Glutamyl-tRNA(Glu) + Diphosphate + AMP (R05578, EC 6.1.1.17). Catalysed by glutamyl-tRNA synthetase: EDI_306280.
3-Phospho-D-glycerate <=> 3-Phosphonooxypyruvate. 3-Phospho-D-glycerate + NAD+ <=> 3-Phosphonooxypyruvate + NADH + H+ (R01513, EC 1.1.1.95). Catalysed by D-3-phosphoglycerate dehydrogenase / 2-oxoglutarate reductase: EDI_314570.
D-Fructose 6-phosphate <=> D-Fructose 1,6-bisphosphate. Diphosphate + D-Fructose 6-phosphate <=> Orthophosphate + D-Fructose 1,6-bisphosphate (R00764, EC 2.7.1.90). Catalysed by diphosphate-dependent phosphofructokinase: EDI_026500.
D-Ribose 5-phosphate <=> 5-Phospho-alpha-D-ribose 1-diphosphate. ATP + D-Ribose 5-phosphate <=> AMP + 5-Phospho-alpha-D-ribose 1-diphosphate (R01049, EC 2.7.6.1). Catalysed by ribose-phosphate pyrophosphokinase: EDI_019120, EDI_061510.
L-Serine <=> O-Acetyl-L-serine. L-Serine + Acetyl-CoA <=> O-Acetyl-L-serine + CoA (R00586, EC 2.3.1.30). Catalysed by serine O-acetyltransferase: EDI_200910, EDI_237970.
Hydrogen sulfide + O-Acetyl-L-serine <=> Acetate + L-Cysteine. O-Acetyl-L-serine + Hydrogen sulfide <=> L-Cysteine + Acetate (R00897, EC 2.5.1.47). Catalysed by cysteine synthase: EDI_033260, EDI_052090, EDI_342060.
2-Phospho-D-glycerate <=> 3-Phospho-D-glycerate (R01518, EC 5.4.2.12). Catalysed by 2,3-bisphosphoglycerate-independent phosphoglycerate mutase: EDI_101620.
alpha-D-Glucose 6-phosphate <=> beta-D-Fructose 6-phosphate (R02740, EC 5.3.1.9). Catalysed by glucose-6-phosphate isomerase: EDI_343710.
Ammonia <=> L-Glutamine. ATP + L-Glutamate + Ammonia <=> ADP + Orthophosphate + L-Glutamine (R00253, EC 6.3.1.2). Catalysed by glutamine synthetase: EDI_115920.
3'-Phosphoadenylyl sulfate <=> Adenylyl sulfate. 3'-Phosphoadenylyl sulfate + H2O <=> Adenylyl sulfate + Orthophosphate (R00508, EC 3.1.3.7). Catalysed by 3'(2'), 5'-bisphosphate nucleotidase: EDI_165200, EDI_272030.
D-Glucose 1-phosphate <=> UDP-glucose. UTP + D-Glucose 1-phosphate <=> Diphosphate + UDP-glucose (R00289, EC 2.7.7.9). Catalysed by UTP--glucose-1-phosphate uridylyltransferase: EDI_026840.
Ethanol <=> Acetaldehyde. Ethanol + NADP+ <=> Acetaldehyde + NADPH + H+ (R00746, EC 1.1.1.2). Catalysed by alcohol dehydrogenase (NADP+): EDI_098020, EDI_307670.
Ethanol <=> Acetaldehyde. Ethanol + NAD+ <=> Acetaldehyde + NADH + H+ (R00754, EC 1.1.1.1). Catalysed by acetaldehyde dehydrogenase / alcohol dehydrogenase: EDI_342050.
D-Fructose 1-phosphate <=> Glycerone phosphate. D-Fructose 1-phosphate <=> Glycerone phosphate + D-Glyceraldehyde (R02568, EC 4.1.2.13). Catalysed by fructose-bisphosphate aldolase, class II: EDI_201730, EDI_295140.
alpha-D-Glucose <=> beta-D-Glucose (R01602, EC 5.1.3.3). Catalysed by aldose 1-epimerase: EDI_145960.
beta-D-Glucose <=> beta-D-Glucose 6-phosphate. ATP + beta-D-Glucose <=> ADP + beta-D-Glucose 6-phosphate (R01600, EC 2.7.1.1). Catalysed by hexokinase: EDI_295250.
alpha-D-Glucose <=> alpha-D-Glucose 6-phosphate. ATP + alpha-D-Glucose <=> ADP + alpha-D-Glucose 6-phosphate (R01786, EC 2.7.1.1). Catalysed by hexokinase: EDI_295250.
D-Glucose 1-phosphate <=> alpha-D-Glucose 6-phosphate (R00959, EC 5.4.2.2). Catalysed by phosphoglucomutase: EDI_174890, EDI_320690.
Butanal <=> Butanoyl-CoA. Butanal + CoA + NAD+ <=> Butanoyl-CoA + NADH + H+ (R01172, EC 1.2.1.10). Catalysed by acetaldehyde dehydrogenase / alcohol dehydrogenase: EDI_342050.
6-Hydroxyhexanoic acid <=> Adipate semialdehyde. 6-Hydroxyhexanoic acid + NADP+ <=> Adipate semialdehyde + NADPH + H+ (R05231, EC 1.1.1.2). Catalysed by alcohol dehydrogenase (NADP+): EDI_098020, EDI_307670.
D-Allose 6-phosphate <=> D-Allulose 6-phosphate (R09030, EC 5.3.1.6). Catalysed by ribose 5-phosphate isomerase B: EDI_254370.
O-Phospho-L-serine <=> 3-Phosphonooxypyruvate. O-Phospho-L-serine + 2-Oxoglutarate <=> 3-Phosphonooxypyruvate + L-Glutamate (R04173, EC 2.6.1.52). Catalysed by phosphoserine aminotransferase: EDI_151280, EDI_201050.
Chloroacetaldehyde <=> Chloroacetic acid. Chloroacetaldehyde + NAD+ + H2O <=> Chloroacetic acid + NADH + H+ (R05286, EC 1.2.1.3). Catalysed by aldehyde dehydrogenase (NAD+): EDI_256950.
trans-3-Chloro-2-propene-1-ol <=> trans-3-Chloroallyl aldehyde. trans-3-Chloro-2-propene-1-ol + NAD+ <=> trans-3-Chloroallyl aldehyde + NADH + H+ (R05233, EC 1.1.1.1). Catalysed by acetaldehyde dehydrogenase / alcohol dehydrogenase: EDI_342050.
trans-3-Chloroallyl aldehyde <=> trans-3-Chloroacrylic acid. trans-3-Chloroallyl aldehyde + H2O <=> trans-3-Chloroacrylic acid + 2 H+ (R05237, EC 1.2.1.3). Catalysed by aldehyde dehydrogenase (NAD+): EDI_256950.
cis-3-Chloro-2-propene-1-ol <=> cis-3-Chloroallyl aldehyde. cis-3-Chloro-2-propene-1-ol + NAD+ <=> cis-3-Chloroallyl aldehyde + NADH + H+ (R05234, EC 1.1.1.1). Catalysed by acetaldehyde dehydrogenase / alcohol dehydrogenase: EDI_342050.
cis-3-Chloroallyl aldehyde <=> cis-3-Chloroacrylic acid. cis-3-Chloroallyl aldehyde + H2O <=> cis-3-Chloroacrylic acid + 2 H+ (R05238, EC 1.2.1.3). Catalysed by aldehyde dehydrogenase (NAD+): EDI_256950.
1-Hydroxymethylnaphthalene <=> 1-Naphthaldehyde. 1-Hydroxymethylnaphthalene + NAD+ <=> 1-Naphthaldehyde + NADH + H+ (R06917, EC 1.1.1.1). Catalysed by acetaldehyde dehydrogenase / alcohol dehydrogenase: EDI_342050.
(2-Naphthyl)methanol <=> 2-Naphthaldehyde. (2-Naphthyl)methanol + NAD+ <=> 2-Naphthaldehyde + NADH + H+ (R06927, EC 1.1.1.1). Catalysed by acetaldehyde dehydrogenase / alcohol dehydrogenase: EDI_342050.

The pathway described above: Microbial metabolism in diverse environments - Entamoeba dispar
KEGG pathway edi01120
Class: Pathway map
